One subsystem of 1950469.0 (lanl/friendlyNets), a genome-scale metabolic model of Bacteroidales bacterium UBA2930: 17 reactions and 10 genes.
The model file names no subsystems; reactions are grouped by the subsystem or pathway that their identifiers have in BiGG, VMH, KEGG or MetaCyc, so a group may be only a fragment of its pathway.

1. (3R)-3-Hydroxybutanoyl-[acyl-carrier-protein] hydro-lyase, EC 2.3.1.85, 2.3.1.86, 4.2.1.58
   (R)-3-Hydroxyoctanoyl-[acyl-carrier protein] <-> (2E)-Octenoyl-[acp] + H2O  (cytosol)
   Genes: MDA3822730.1 or MDA3821339.1

2. (3R)-3-Hydroxybutanoyl-[acyl-carrier-protein] hydro-lyase, EC 4.2.1.58
   (R)-3-Hydroxybutanoyl-[acyl-carrier protein] <-> But-2-enoyl-[acyl-carrier protein] + H2O  (cytosol)
   Genes: MDA3822730.1 or MDA3821339.1

3. (3R)-3-Hydroxybutanoyl-[acyl-carrier-protein] hydro-lyase, EC 2.3.1.85, 2.3.1.86, 4.2.1.58
   D-3-Hydroxyhexanoyl-[acp] <-> (2E)-Hexenoyl-[acp] + H2O  (cytosol)
   Genes: MDA3822730.1 or MDA3821339.1

4. Palmitate:CoA ligase (AMP-forming), EC 6.2.1.3
   ATP + CoA + Palmitate -> Palmitoyl-CoA + PPi + AMP + H+  (cytosol)
   Genes: MDA3822228.1 or MDA3822925.1 or MDA3821412.1

5. (3R)-3-Hydroxybutanoyl-[acyl-carrier-protein] hydro-lyase, EC 2.3.1.85, 2.3.1.86, 4.2.1.58
   D-3-Hydroxydodecanoyl-[acp] <-> (2E)-Dodecenoyl-[acp] + H2O  (cytosol)
   Genes: MDA3822730.1 or MDA3821339.1

6. Acetyl-CoA:carbon-dioxide ligase (ADP-forming), EC 6.4.1.2
   ATP + Acetyl-CoA + H2CO3 -> ADP + Phosphate + H+ + Malonyl-CoA  (cytosol)
   Genes: MDA3823438.1 or MDA3823136.1 or MDA3823438.1 or MDA3823136.1

7. Malonyl-CoA:[acyl-carrier-protein] S-malonyltransferase, EC 2.3.1.39, 2.3.1.85, 2.3.1.86
   H+ + Malonyl-CoA + ACP -> CoA + Malonyl-acyl-carrierprotein-  (cytosol)

8. butyryl-[acyl-carrier protein]:malonyl-[acyl-carrier-protein] C-acyltransferase (decarboxylating), EC 2.3.1.179, 2.3.1.180, 2.3.1.41
   Butyryl-ACP + Malonyl-acyl-carrierprotein- -> 3-Oxohexanoyl-[acp] + CO2 + ACP  (cytosol)
   Genes: MDA3823424.1

9. hexanoyl-[acyl-carrier protein]:malonyl-[acyl-carrier-protein] C-acyltransferase (decarboxylating), EC 2.3.1.179, 2.3.1.180, 2.3.1.41
   Hexanoyl-ACP + H+ + Malonyl-acyl-carrierprotein- -> 3-oxooctanoyl-acp + CO2 + ACP  (cytosol)
   Genes: MDA3823424.1

10. FabH, EC 2.3.1.180
   Acetyl-CoA + Malonyl-acyl-carrierprotein- -> Acetoacetyl-ACP + CoA + CO2  (cytosol)
   Genes: MDA3821769.1 or MDA3822702.1

11. Decanoyl-[acyl-carrier protein]:malonyl-[acyl-carrier-protein] C-acyltransferase (decarboxylating), EC 2.3.1.179, 2.3.1.180, 2.3.1.41
   Decanoyl-ACP + Malonyl-acyl-carrierprotein- -> 3-oxododecanoyl-acp + CO2 + ACP  (cytosol)
   Genes: MDA3823424.1

12. dodecanoyl-[acyl-carrier-protein]:malonyl-[acyl-carrier-protein] C-acyltransferase (decarboxylating), EC 2.3.1.179, 2.3.1.180, 2.3.1.41
   Dodecanoyl-ACP + Malonyl-acyl-carrierprotein- -> 3-oxotetradecanoyl-acp + CO2 + ACP  (cytosol)
   Genes: MDA3823424.1

13. (3R)-3-Hydroxytetradecanoyl-[acyl-carrier-protein]:NADP+ oxidoreductase, EC 1.1.1.100, 2.3.1.85, 2.3.1.86
   NADPH + 3-oxotetradecanoyl-acp -> NADP + HMA  (cytosol)

14. Acyl-[acyl-carrier-protein]:malonyl-[acyl-carrier-protein] C-acyltransferase (decarboxylating), EC 2.3.1.179, 2.3.1.180, 2.3.1.41
   Acetyl-ACP + Malonyl-acyl-carrierprotein- -> CO2 + Acetoacetyl-ACP + ACP  (cytosol)
   Genes: MDA3823424.1

15. Tetradecanoyl-[acyl-carrier protein]:malonyl-[acyl-carrier-protein] C-acyltransferase (decarboxylating), EC 2.3.1.179, 2.3.1.180, 2.3.1.41
   Myristoyl-ACP + Malonyl-acyl-carrierprotein- -> 3-oxohexadecanoyl-acp + CO2 + ACP  (cytosol)
   Genes: MDA3823424.1

16. Octanoyl-[acyl-carrier protein]:malonyl-[acyl-carrier-protein] C-acyltransferase (decarboxylating), EC 2.3.1.179, 2.3.1.180, 2.3.1.41
   Octanoyl-ACP + Malonyl-acyl-carrierprotein- -> 3-oxodecanoyl-acp + CO2 + ACP  (cytosol)
   Genes: MDA3823424.1

17. (3R)-3-Hydroxypalmitoyl-[acyl-carrier-protein] hydro-lyase, EC 2.3.1.85, 2.3.1.86, 4.2.1.61
   R-3-hydroxypalmitoyl-acyl-carrierprotein- <-> (2E)-Hexadecenoyl-[acp] + H2O  (cytosol)
   Genes: MDA3822730.1 or MDA3821339.1

Genes: MDA3822730.1, MDA3821339.1, MDA3823424.1, MDA3821769.1, MDA3822702.1, MDA3822228.1, MDA3822925.1, MDA3821412.1, MDA3823438.1, MDA3823136.1

Subsystem: Fatty acid biosynthesis